# Ribosome - Limosilactobacillus reuteri subsp. reuteri DSM 20016
KEGG pathway lre03010
Organism: Limosilactobacillus reuteri subsp. reuteri DSM 20016 (Prokaryotes > Bacteria > Bacilli > Limosilactobacillus)
Derived from the reference map by orthology, which does not show that the pathway is active here.
Class: Genetic Information Processing > Translation

Genes:
  Lreu_0763: SSU ribosomal protein S1P [K02945]
  Lreu_0684: SSU ribosomal protein S2P [K02967]
  Lreu_1477: SSU ribosomal protein S3P [K02982]
  Lreu_0500: SSU ribosomal protein S4P [K02986]
  Lreu_1466: SSU ribosomal protein S5P [K02988]
  Lreu_0007: SSU ribosomal protein S6P [K02990]
  Lreu_1487: SSU ribosomal protein S7P [K02992]
  Lreu_1469: SSU ribosomal protein S8P [K02994]
  Lreu_1450: SSU ribosomal protein S9P [K02996]
  Lreu_1484: SSU ribosomal protein S10P [K02946]
  Lreu_1458: SSU ribosomal protein S11P [K02948]
  Lreu_1488: SSU ribosomal protein S12P [K02950]
  Lreu_1459: SSU ribosomal protein S13P [K02952]
  Lreu_1470: SSU ribosomal protein S14P [K02954]
  Lreu_1077: SSU ribosomal protein S14P [K02954]
  Lreu_0648: SSU ribosomal protein S15P [K02956]
  Lreu_1154: SSU ribosomal protein S16P [K02959]
  Lreu_1474: SSU ribosomal protein S17P [K02961]
  Lreu_0009: SSU ribosomal protein S18P [K02963]
  Lreu_1479: SSU ribosomal protein S19P [K02965]
  Lreu_0647: SSU ribosomal protein S20P [K02968]
  Lreu_0728: SSU ribosomal protein S21P [K02970]
  Lreu_0309: LSU ribosomal protein L1P [K02863]
  Lreu_1480: LSU ribosomal protein L2P [K02886]
  Lreu_1483: LSU ribosomal protein L3P [K02906]
  Lreu_1482: LSU ribosomal protein L4P [K02926]
  Lreu_1471: LSU ribosomal protein L5P [K02931]
  Lreu_1468: LSU ribosomal protein L6P [K02933]
  Lreu_0314: LSU ribosomal protein L12P [K02935]
  Lreu_0011: LSU ribosomal protein L9P [K02939]
  Lreu_0313: LSU ribosomal protein L10P [K02864]
  Lreu_0308: LSU ribosomal protein L11P [K02867]
  Lreu_1451: LSU ribosomal protein L13P [K02871]
  Lreu_1473: LSU ribosomal protein L14P [K02874]
  Lreu_1464: LSU ribosomal protein L15P [K02876]
  Lreu_1476: LSU ribosomal protein L16P [K02878]
  Lreu_1456: LSU ribosomal protein L17P [K02879]
  Lreu_1467: LSU ribosomal protein L18P [K02881]
  Lreu_1149: LSU ribosomal protein L19P [K02884]
  Lreu_1239: LSU ribosomal protein L20P [K02887]
  Lreu_1192: LSU ribosomal protein L21P [K02888]
  Lreu_1478: LSU ribosomal protein L22P [K02890]
  Lreu_1481: LSU ribosomal protein L23P [K02892]
  Lreu_1472: LSU ribosomal protein L24P [K02895]
  Lreu_1190: LSU ribosomal protein L27P [K02899]
  Lreu_1165: LSU ribosomal protein L28P [K02902]
  Lreu_1475: LSU ribosomal protein L29P [K02904]
  Lreu_1465: LSU ribosomal protein L30P [K02907]
  Lreu_0233: LSU ribosomal protein L31P [K02909]
  Lreu_1229: LSU ribosomal protein L32P [K02911]
  Lreu_1210: LSU ribosomal protein L33P [K02913]
  Lreu_1944: LSU ribosomal protein L34P [K02914]
  Lreu_1240: LSU ribosomal protein L35P [K02916]
  Lreu_1460: LSU ribosomal protein L36P [K02919]
  Lreu_R0003: 16S ribosomal RNA [K01977]
  Lreu_R0009: 16S ribosomal RNA [K01977]
  Lreu_R0022: 16S ribosomal RNA [K01977]
  Lreu_R0046: 16S ribosomal RNA [K01977]
  Lreu_R0064: 16S ribosomal RNA [K01977]
  Lreu_R0081: 16S ribosomal RNA [K01977]
  Lreu_R0004: 23S ribosomal RNA [K01980]
  Lreu_R0010: 23S ribosomal RNA [K01980]
  Lreu_R0025: 23S ribosomal RNA [K01980]
  Lreu_R0078: 23S ribosomal RNA [K01980]
  Lreu_R0049: 23S ribosomal RNA [K01980]
  Lreu_R0063: 23S ribosomal RNA [K01980]
  Lreu_R0077: 5S ribosomal RNA [K01985]
  Lreu_R0062: 5S ribosomal RNA [K01985]
  Lreu_R0005: 5S ribosomal RNA [K01985]
  Lreu_R0011: 5S ribosomal RNA [K01985]
  Lreu_R0050: 5S ribosomal RNA [K01985]
  Lreu_R0026: 5S ribosomal RNA [K01985]
